One subsystem of blankName (saracardoso/Metabolic_Models), a genome-scale metabolic model of Homo sapiens: 455 reactions and 65 genes (part 1 of 3).

1. Transport into the Mitochondria (Carnitine)
   ocosatetraenoylcarnitine [cytosol] => ocosatetraenoylcarnitine [mitochondria]
   Genes: SLC25A20
   MetaNetX MNXR95487 Closed in the default model.

2. Aldehyde Dehydrogenase (Pristanal, NAD)
   H2O + NAD+ + 2(S)-pristanal => 2 H+ + NADH + pristanic acid  (cytosol)
   Genes: ALDH3A2
   Evidence: PMID 11591435, 8528251
   MetaNetX MNXR95747 Closed in the default model.

3. Fatty-Acid- Coenzyme A Ligase, EC 6.2.1.3
   ATP + CoA + pristanic acid => AMP + PPi + Pristanoyl Coenzyme A  (cytosol)
   Genes: SLC27A2
   Evidence: PMID 11591435
   MetaNetX MNXR99180

4. Transport into the Mitochondria (Carnitine)
   eicosanoylcarnitine [cytosol] => eicosanoylcarnitine [mitochondria]
   Genes: SLC25A20
   MetaNetX MNXR95916 Closed in the default model.

5. C160 Transport into the Mitochondria
   L-palmitoylcarnitine [cytosol] => L-palmitoylcarnitine [mitochondria]
   Genes: SLC25A20
   Evidence: PMID 14598172
   MetaNetX MNXR96385 Closed in the default model.

6. C161 Transport into the Mitochondria, EC 2.3.1.21
   palmitoleoyl-carnitine [cytosol] => palmitoleoyl-carnitine [mitochondria]
   Genes: SLC25A20
   MetaNetX MNXR96390 Closed in the default model.

7. C180 Transport into the Mitochondria
   stearoylcarnitine [cytosol] => stearoylcarnitine [mitochondria]
   Genes: SLC25A20
   Evidence: PMID 14598172
   MetaNetX MNXR96394 Closed in the default model.

8. Arachidonic Acid Transport into the Mitochondria
   arachidonyl-carnitine [cytosol] => arachidonyl-carnitine [mitochondria]
   Genes: SLC25A20
   Evidence: PMID 14598172
   MetaNetX MNXR96401 Closed in the default model.

9. C226 Transport into the Mitochondria
   docosahexaenoylcarnitine [cytosol] => docosahexaenoylcarnitine [mitochondria]
   Evidence: PMID 14598172
   MetaNetX MNXR96404 Closed in the default model.

10. Transport into the Mitochondria (Carnitine)
   (7Z,10Z,13Z,16Z,19Z)-docosapentaenoylcarnitine [cytosol] => (7Z,10Z,13Z,16Z,19Z)-docosapentaenoylcarnitine [mitochondria]
   Genes: SLC25A20
   MetaNetX MNXR96772 Closed in the default model.

11. Transport into the Mitochondria (Carnitine), EC 3.5.4.12
   (4Z,7Z,10Z,13Z,16Z)-docosapentaenoylcarnitine [cytosol] => (4Z,7Z,10Z,13Z,16Z)-docosapentaenoylcarnitine [mitochondria]
   Genes: SLC25A20
   MetaNetX MNXR97197 Closed in the default model.

12. Transport into the Mitochondria (Carnitine)
   eicosatrienoylcarnitine [cytosol] => eicosatrienoylcarnitine [mitochondria]
   Genes: SLC25A20
   MetaNetX MNXR97503 Closed in the default model.

13. Transport of 2, 6 Dimethylheptanoyl Carnitine, Mitochondrial, EC 2.5.1.1
   2,6-dimethylheptanoyl-carnitine [cytosol] <=> 2,6-dimethylheptanoyl-carnitine [mitochondria]
   MetaNetX MNXR97522

14. 4, 8 Dimethylnonanoyl Carnitine Transport, Mitochondrial, EC 2.3.1.21
   4,8-dimethylnonanoylcarnitine [cytosol] => 4,8-dimethylnonanoylcarnitine [mitochondria]
   Evidence: PMID 9299016, 9819701
   MetaNetX MNXR96433 Closed in the default model.

15. Transport of 8Z,11Z,14Z,17Z-Eicosatetraenoylcarnitine, Mitochondrial
   (8Z,11Z,14Z,17Z)-eicosatetraenoylcarnitine [cytosol] => (8Z,11Z,14Z,17Z)-eicosatetraenoylcarnitine [mitochondria]
   Genes: SLC25A20
   MetaNetX MNXR97911 Closed in the default model.

16. Fatty-Acid- Coenzyme A Ligase, EC 6.2.1.3
   ATP + CoA + elaidate <=> (2E)-octadecenoyl-CoA + AMP + PPi  (cytosol)
   Genes: ACSL1
   Evidence: PMID 15292367
   MetaNetX MNXR99171

17. Carnitine O-Palmitoyltransferase, EC 2.3.1.21
   (2E)-octadecenoyl-CoA + L-carnitine => (9E)-octadecenoylcarnitine + CoA  (cytosol)
   Genes: CPT1A or CPT1C or CPT1B
   MetaNetX MNXR97913 Closed in the default model.

18. Transport of (9E)-Octadecenoylcarnitine, Mitochondrial, EC 2.3.1.21
   (9E)-octadecenoylcarnitine [cytosol] => (9E)-octadecenoylcarnitine [mitochondria]
   Genes: SLC25A20
   MetaNetX MNXR97914 Closed in the default model.

19. Carnitine Transferase, EC 2.6.1.1
   (9E)-octadecenoylcarnitine + CoA => (2E)-octadecenoyl-CoA + L-carnitine  (mitochondria)
   Genes: CPT2
   MetaNetX MNXR97913 Closed in the default model.

20. Beta Oxidation Fatty Acid, EC 4.2.1.74
   (2E)-octadecenoyl-CoA + 5 CoA + 4 FAD + 5 H2O + 5 NAD+ => 5 acetyl-CoA + 4 FADH2 + 5 H+ + 5 NADH + octanoyl-CoA  (mitochondria)
   Genes: ACADM or ACADS
   MetaNetX MNXR99315 Closed in the default model.

21. Acetyl Coenzyme A C-Acyltransferase, EC 2.3.1.16
   CoA + 3-Oxo-Cis-8-Tetradecenoyl Coenzyme A <=> acetyl-CoA + Cis-6-Dodecenoyl Coenzyme A  (mitochondria)
   Genes: HADHA or HADHB or ACAA2
   Evidence: PMID 10407780, 7775433

22. Acyl Coenzyme A Oxidase, EC 1.3.3.6
   O2 + Cis-6-Dodecenoyl Coenzyme A => H2O2 + trans,cis-lauro-2,6-dienoyl-CoA  (mitochondria)
   Genes: ACOX1
   Evidence: PMID 11356164, 7775433

23. Beta Oxidation of Med/Long Chain Fatty Acid, EC 1.3.99.3
   3 CoA + 3 FAD + 3 H2O + 3 NAD+ + octanoyl-CoA => 4 acetyl-CoA + 3 FADH2 + 3 H+ + 3 NADH  (mitochondria)
   Genes: ACADM or ACADS
   Evidence: PMID 2565344, 3035565
   MetaNetX MNXR99373 Closed in the default model.

24. Trans-Oct-2-Enoyl Coenzyme A Reductase, EC 1.3.1.38
   NADP+ + octanoyl-CoA <=> (2E)-octenoyl-CoA + H+ + NADPH  (mitochondria)
   Genes: PECR or MECR
   Evidence: PMID 12654921
   Rhea 44955, 44952

25. Acyl-CoA Oxidase, EC 1.3.3.6
   octanoyl-CoA + ubiquinone => (2E)-octenoyl-CoA + ubiquinol  (mitochondria)
   Genes: ACOX3 or ACOX1
   Evidence: PMID 17603022, 1774065, 3597357, 6240978, 7876265 Closed in the default model.

26. Fatty Acid Beta Oxidation (C8->C6), Mitochondrial
   CoA + FAD + H2O + NAD+ + octanoyl-CoA => acetyl-CoA + FADH2 + H+ + hexanoyl-CoA + NADH  (mitochondria)
   Genes: ACADM and ECHS1 and HADH and ACAA2
   Evidence: PMID 20195903, 20490924, 17143551

27. Acyl-CoA Oxidase, EC 1.3.3.6
   hexanoyl-CoA + ubiquinone => (2E)-hexenoyl-CoA + ubiquinol  (mitochondria)
   Genes: ACOX3 or ACOX1
   Evidence: PMID 17603022, 1774065, 3597357, 6240978, 7876265 Closed in the default model.

28. Trans-Hex-2-Enoyl Coenzyme A Reductase, EC 1.3.1.38
   (2E)-hexenoyl-CoA + H+ + NADPH => hexanoyl-CoA + NADP+  (mitochondria)
   Genes: PECR or MECR
   Evidence: PMID 12654921
   Rhea 44959, 44956; MetaNetX MNXR95370 Closed in the default model.

29. Fatty Acid Beta Oxidation (C6->C4), Mitochondrial
   CoA + FAD + H2O + hexanoyl-CoA + NAD+ => acetyl-CoA + butyryl-CoA + FADH2 + H+ + NADH  (mitochondria)
   Genes: ACADM and ECHS1 and HADH and ACAA2
   Evidence: PMID 20195903, 20490924, 17143551

30. Fatty Acid Beta Oxidation (C4->C2), Mitochondrial
   butyryl-CoA + CoA + FAD + H2O + NAD+ => 2 acetyl-CoA + FADH2 + H+ + NADH  (mitochondria)
   Genes: ACADS and ECHS1 and HADH and ACAA2
   Evidence: PMID 20195903, 20490924, 17143551
   MetaNetX MNXR99368

31. Acyl-Coenzyme A Hydrolase, Mitochondrial
   H2O + hexanoyl-CoA => CoA + H+ + Hexanoate (N-C6:0)  (mitochondria) Closed in the default model.

32. Fatty Acid Beta Oxidation (C6:1->C4:0), Mitochondrial
   (2E)-hexenoyl-CoA + CoA + H2O + NAD+ => acetyl-CoA + butyryl-CoA + H+ + NADH  (mitochondria)
   Genes: ECHS1 and HADH and ACAA2
   Evidence: PMID 20195903, 20490924, 17143551

33. Transport of Octadecenoyl Coenzyme A into Mitochondrial Matrix, EC 2.3.1.21
   CoA + octadecenoylcarnitine(5) <=> L-carnitine + oleoyl-CoA  (mitochondria)
   Genes: CPT2
   Evidence: PMID 1528846, 1988962
   MetaNetX MNXR96396

34. Active Transport
   L-carnitine [mitochondria] + propanoyl-CoA [cytosol] => L-carnitine [cytosol] + propanoyl-CoA [mitochondria]
   Evidence: PMID 12133002, 4475632, 5810070
   MetaNetX MNXR105469 Closed in the default model.

35. Carnitine O-Palmitoyltransferase, EC 2.3.1.21
   L-carnitine + (2E)-hexadecenoyl-CoA => CoA + hexadecenoylcarnitine(9)  (cytosol)
   Genes: CPT1A or CPT1C or CPT1B
   MetaNetX MNXR96388 Closed in the default model.

36. C161 Transport into the Mitochondria, EC 2.3.1.21
   hexadecenoylcarnitine(9) [cytosol] => hexadecenoylcarnitine(9) [mitochondria]
   Genes: SLC25A20
   MetaNetX MNXR96389 Closed in the default model.

37. C161 Transport into the Mitochondria, EC 2.3.1.21
   CoA + hexadecenoylcarnitine(9) => (2E)-hexadecenoyl-CoA + L-carnitine  (mitochondria)
   Genes: CPT2
   MetaNetX MNXR96388 Closed in the default model.

38. Beta Oxidation Fatty Acid, EC 4.2.1.74
   (2E)-hexadecenoyl-CoA + 4 CoA + 3 FAD + 4 H2O + 4 NAD+ => 4 acetyl-CoA + 3 FADH2 + 4 H+ + 4 NADH + octanoyl-CoA  (mitochondria)
   Genes: ACADM or ACADS
   MetaNetX MNXR99301 Closed in the default model.

39. Trans-Hexadec-2-Enoyl Coenzyme A Reductase, EC 1.3.1.38
   NADP+ + palmitoyl-CoA <=> (2E)-hexadecenoyl-CoA + H+ + NADPH  (mitochondria)
   Genes: PECR or MECR
   Evidence: PMID 12654921
   MetaNetX MNXR95375

40. Transport of 11-Octadecenoyl Carnitine into the Mitochondrial Matrix
   CoA + 11-Octadecenoyl Carnitine <=> L-carnitine + 11-Octadecenoyl Coenzyme A  (mitochondria)
   Genes: CPT2
   MetaNetX MNXR102139

41. Beta Oxidation Fatty Acid, EC 4.2.1.74
   5 CoA + 4 FAD + 5 H2O + 5 NAD+ + 11-Octadecenoyl Coenzyme A => 5 acetyl-CoA + 4 FADH2 + 5 H+ + 5 NADH + octanoyl-CoA  (mitochondria)
   Genes: ACADM or ACADS
   MetaNetX MNXR99316 Closed in the default model.

42. Fatty Acid Beta Oxidation (C18:1->C16:1), Mitochondrial
   CoA + FAD + H2O + NAD+ + 11-Octadecenoyl Coenzyme A => acetyl-CoA + FADH2 + H+ + NADH + palmitoleoyl-CoA  (mitochondria)
   Genes: ACADVL and HADHA and HADHB
   Evidence: PMID 20195903, 20490924, 17143551

43. Beta Oxidation Fatty Acid, EC 4.2.1.74
   4 CoA + 3 FAD + 4 H2O + 4 NAD+ + palmitoleoyl-CoA => 4 acetyl-CoA + 3 FADH2 + 4 H+ + 4 NADH + octanoyl-CoA  (mitochondria)
   Genes: ACADM or ACADS
   MetaNetX MNXR99302 Closed in the default model.

44. Fatty Acid Beta Oxidation (C16:1->C14:1), Mitochondrial
   CoA + FAD + H2O + NAD+ + palmitoleoyl-CoA => acetyl-CoA + FADH2 + H+ + NADH + 7-Tetradecenoyl Coenzyme A  (mitochondria)
   Genes: ACADVL and HADHA and HADHB
   Evidence: PMID 20195903, 20490924, 17143551

45. Fatty Acid Beta Oxidation (C14:1->C12:1), Mitochondrial
   CoA + FAD + H2O + NAD+ + 7-Tetradecenoyl Coenzyme A => acetyl-CoA + FADH2 + H+ + NADH + 5-Dodecenoyl Coenzyme A  (mitochondria)
   Genes: ACADVL and HADHA and HADHB
   Evidence: PMID 20195903, 20490924, 17143551

46. Fatty Acid Beta Oxidation (C12:1->C10:1), Mitochondrial
   CoA + FAD + H2O + NAD+ + 5-Dodecenoyl Coenzyme A => acetyl-CoA + FADH2 + H+ + NADH + trans-3-decenoyl-CoA  (mitochondria)
   Genes: ACADM and ECHS1 and HADH and ACAA2
   Evidence: PMID 20195903, 20490924, 17143551

47. Fatty Acid Beta Oxidation (C14:1->C14:1Oh), Mitochondrial
   FAD + H2O + 7-Tetradecenoyl Coenzyme A => FADH2 + 3-Hydroxy Tetradecenoyl-7 Coenzyme A  (mitochondria)
   Genes: ACADVL and HADHA
   Evidence: PMID 21281499

48. Transport of 3-Hydroxytetradecenoyl Coenzyme A from Mitochondria into Cytosol
   3-Hydroxy Tetradecenoyl-7 Coenzyme A [mitochondria] <=> 3-Hydroxy Tetradecenoyl-7 Coenzyme A [cytosol]
   Genes: DBI
   Evidence: PMID 20511713, 11859412, 16908521, 8001684

49. Production of 3-Hydroxytetradecenoyl Carnitine
   L-carnitine + 3-Hydroxy Tetradecenoyl-7 Coenzyme A <=> CoA + 3-Hydroxy Tetradecenoyl-7-Carnitine  (cytosol)
   Genes: CPT1A or CPT1C or CPT1B
   Evidence: PMID 21281499

50. Excretion of 3-Hydroxy Tetradecenoyl-7-Carnitine
   3-Hydroxy Tetradecenoyl-7-Carnitine [cytosol] => 3-Hydroxy Tetradecenoyl-7-Carnitine [extracellular]
   Evidence: PMID 21281499 Closed in the default model.

51. Production of 3-Hydroxyhexadecenoylcoa
   FAD + H2O + palmitoleoyl-CoA => FADH2 + 3-Hydroxyhexadecenoyl Coenzyme A  (mitochondria)
   Genes: ACADVL and HADHA
   Evidence: PMID 9510849, 10657369

52. Transport of 3-Hydroxyhexadecenoylcoa from Mitochondria into the Cytosol
   3-Hydroxyhexadecenoyl Coenzyme A [mitochondria] <=> 3-Hydroxyhexadecenoyl Coenzyme A [cytosol]
   Genes: DBI
   Evidence: PMID 20511713, 11859412, 16908521, 8001684

53. Production of 3-Hydroxyhexadecenoylcarnitine
   L-carnitine + 3-Hydroxyhexadecenoyl Coenzyme A <=> CoA + 3-Hydroxyhexadecenoylcarnitine  (cytosol)
   Genes: CPT1A or CPT1C or CPT1B
   Evidence: PMID 15794660

54. Transport of 3-Hydroxyhexadecenoyl Carnitine into Extra Cellular Space
   3-Hydroxyhexadecenoylcarnitine [cytosol] => 3-Hydroxyhexadecenoylcarnitine [extracellular]
   Evidence: PMID 19720082 Closed in the default model.

55. Transport of Octadecenoyl Coenzyme A into Mitochondrial Matrix, EC 2.3.1.21
   L-carnitine + oleoyl-CoA => CoA + octadecenoylcarnitine(5)  (cytosol)
   Genes: CPT1A or CPT1C or CPT1B
   Evidence: PMID 1988962
   MetaNetX MNXR96396 Closed in the default model.

56. C181 Transport into the Mitochondria, EC 2.3.1.21
   octadecenoylcarnitine(5) [cytosol] => octadecenoylcarnitine(5) [mitochondria]
   Genes: SLC25A20
   Evidence: PMID 14598172
   MetaNetX MNXR96397 Closed in the default model.

57. Carnitine Octadecenoyl Transferase
   CoA + octadecenoylcarnitine(5) <=> L-carnitine + oleoyl-CoA  (cytosol)
   Evidence: PMID 21749716
   MetaNetX MNXR96396

58. Carnitine O-Palmitoyltransferase, EC 2.3.1.21
   L-carnitine + linolenoyl-CoA => CoA + Alpha-Linolenyl Carnitine  (cytosol)
   Genes: CPT1A or CPT1C or CPT1B
   MetaNetX MNXR101108 Closed in the default model.

59. Transport into the Mitochondria (Carnitine)
   Alpha-Linolenyl Carnitine [cytosol] => Alpha-Linolenyl Carnitine [mitochondria]
   Genes: SLC25A20
   MetaNetX MNXR101109 Closed in the default model.

60. Carnitine Transferase
   CoA + Alpha-Linolenyl Carnitine => L-carnitine + linolenoyl-CoA  (mitochondria)
   Genes: CPT2
   MetaNetX MNXR101108 Closed in the default model.

61. Beta Oxidation of Fatty Acid, EC 4.2.1.74
   5 CoA + 2 FAD + 5 H2O + linolenoyl-CoA + 5 NAD+ => 5 acetyl-CoA + 2 FADH2 + 5 H+ + 5 NADH + octanoyl-CoA  (mitochondria)
   Genes: ACADM or ACADS
   MetaNetX MNXR99325 Closed in the default model.

62. Fatty Acid Beta Oxidation (C18:3->C16:3), Mitochondrial
   CoA + FAD + H2O + linolenoyl-CoA + NAD+ => acetyl-CoA + FADH2 + H+ + NADH + 7,10,13-Hexadecatrienoyl Coenzyme A  (mitochondria)
   Genes: ACADVL and HADHA and HADHB
   Evidence: PMID 20195903, 20490924, 17143551

63. Fatty Acid Beta Oxidation (C16:3->C14:3), Mitochondrial
   CoA + FAD + H2O + NAD+ + 7,10,13-Hexadecatrienoyl Coenzyme A => acetyl-CoA + FADH2 + H+ + NADH + 5,8,11-Tetradecatrienoyl Coenzyme A  (mitochondria)
   Genes: ACADVL and HADHA and HADHB
   Evidence: PMID 20195903, 20490924, 17143551

64. Fatty Acid Beta Oxidation (C14:3->C12:3), Mitochondrial
   CoA + FAD + H2O + NAD+ + 5,8,11-Tetradecatrienoyl Coenzyme A => acetyl-CoA + FADH2 + H+ + NADH + 3,6,9-Dodecatrienoyl Coenzyme A  (mitochondria)
   Genes: ACADVL and HADHA and HADHB
   Evidence: PMID 20195903, 20490924, 17143551

65. Isomerization (C12:3), Mitochondrial
   3,6,9-Dodecatrienoyl Coenzyme A => 2,6,9-Dodecatrienoyl Coenzyme A  (mitochondria)
   Genes: ECI1
   Evidence: PMID 15351645

66. Fatty Acid Beta Oxidation (C12:3->C10:2), Mitochondrial
   CoA + H2O + NAD+ + 2,6,9-Dodecatrienoyl Coenzyme A => acetyl-CoA + H+ + NADH + 4,7-Decadienoyl Coenzyme A  (mitochondria)
   Genes: ECHS1 and HADH and ACAA2
   Evidence: PMID 20195903, 20490924, 17143551

67. Fatty Acid Beta Oxidation (C10:2->C10:3), Mitochondrial
   FAD + 4,7-Decadienoyl Coenzyme A => FADH2 + 2,4,7-Decatrienoyl Coenzyme A  (mitochondria)
   Genes: ACADM
   Evidence: PMID 15337167

68. Fatty Acid Beta Oxidation (C10:3->C10:2), Mitochondrial
   H+ + NADPH + 2,4,7-Decatrienoyl Coenzyme A => NADP+ + 3,7-Decadienoyl Coenzyme A  (mitochondria)
   Genes: DECR1
   Evidence: PMID 7818482

69. Isomerization (C10:2), Mitochondrial
   3,7-Decadienoyl Coenzyme A => 2,7-Decadienoyl Coenzyme A  (mitochondria)
   Genes: ECI1
   Evidence: PMID 15351645

70. Fatty Acid Beta Oxidation (C10:2->C8:1), Mitochondrial
   CoA + H2O + NAD+ + 2,7-Decadienoyl Coenzyme A => acetyl-CoA + H+ + NADH + 5-Octenoyl Coenzyme A  (mitochondria)
   Genes: ECHS1 and HADH and ACAA2
   Evidence: PMID 20195903, 20490924, 17143551

71. Fatty Acid Beta Oxidation (C8:1->C6:1), Mitochondrial
   CoA + FAD + H2O + NAD+ + 5-Octenoyl Coenzyme A => acetyl-CoA + FADH2 + H+ + NADH + 3-Hexenoyl Coenzyme A  (mitochondria)
   Genes: ACADM and ECHS1 and HADH and ACAA2
   Evidence: PMID 20195903, 20490924, 17143551

72. Isomerization (C6:1), Mitochondrial
   3-Hexenoyl Coenzyme A => (2E)-hexenoyl-CoA  (mitochondria)
   Genes: ECI1
   Evidence: PMID 15351645

73. Hydrolysis of 7, 10, 13-Hexadecatrienoylcoa to 7, 10, 13-Hexadecatrienoic Acid, EC 3.1.2.2
   H2O + 7,10,13-Hexadecatrienoyl Coenzyme A => CoA + H+ + (Z,Z,Z)-7,10,13-Hexadecatrienoic Acid  (mitochondria)
   Genes: ACOT7 or ACOT8 or ACOT13 or ACOT2
   Evidence: PMID 11755680 Closed in the default model.

74. Production of Decanoylcarnitine
   decanoyl-CoA + L-carnitine <=> CoA + Decanoyl Carnitine  (cytosol)
   Genes: CPT1A or CPT1C or CPT1B
   Evidence: PMID 18767270, 18075239

75. Transport of Decanoyl Carnitine into Extra Cellular Space
   Decanoyl Carnitine [cytosol] => Decanoyl Carnitine [extracellular]
   Evidence: PMID 19720082 Closed in the default model.

76. Production of Sebacoylcarnitine
   L-carnitine + Sebacoyl Coenzyme A => CoA + Sebacoyl Carnitine  (cytosol)
   Genes: CPT1A or CPT1C or CPT1B
   Evidence: PMID 20173117
   MetaNetX MNXR96375 Closed in the default model.

77. Transport of Sebacoyl Carnitine into Cytosol
   Sebacoyl Carnitine [peroxisome] <=> Sebacoyl Carnitine [cytosol]
   Genes: SLC25A20
   Evidence: PMID 18264800
   MetaNetX MNXR96374

78. Transport of Sebacoyl Carnitine into Extra Cellular Space
   Sebacoyl Carnitine [cytosol] => Sebacoyl Carnitine [extracellular]
   Evidence: PMID 6959231, 3119938
   MetaNetX MNXR96374 Closed in the default model.

79. Production of 3-Ohdecanoylcarnitinec
   L-carnitine + (S)-hydroxydecanoyl-CoA <=> CoA + 3-Hydroxydecanoylcarnitine  (cytosol)
   Genes: CPT1A or CPT1C or CPT1B
   Evidence: PMID 10657396, 15794660
   MetaNetX MNXR96376

80. Transport of 3-Hydroxydecanoyl Carnitine into Extra Cellular Space
   3-Hydroxydecanoylcarnitine [cytosol] => 3-Hydroxydecanoylcarnitine [extracellular]
   Evidence: PMID 19720082
   MetaNetX MNXR97224 Closed in the default model.

81. Production of Dodecanoylcarnitine
   lauroyl-CoA + L-carnitine => CoA + Lauroyl Carnitine  (cytosol)
   Genes: CPT1A or CPT1C or CPT1B
   Evidence: PMID 12828998, 9498103, 3955080 Closed in the default model.

82. Transport of Lauroyl Carnitine into Extra Cellular Space
   Lauroyl Carnitine [cytosol] => Lauroyl Carnitine [extracellular]
   Evidence: PMID 21463612, 12828998, 9498103, 20026021 Closed in the default model.

83. Production of 3-Ohdodecanoylcarnitinec
   L-carnitine + (S)-3-hydroxydodecanoyl-CoA <=> CoA + 3-Hydroxydodecanoylcarnitine  (cytosol)
   Genes: CPT1A or CPT1C or CPT1B
   Evidence: PMID 10657396, 15794660
   MetaNetX MNXR96379

84. Transport of 3-Hydroxydodecanoyl Carnitine into Extra Cellular Space
   3-Hydroxydodecanoylcarnitine [cytosol] => 3-Hydroxydodecanoylcarnitine [extracellular]
   Evidence: PMID 15535801
   MetaNetX MNXR97212 Closed in the default model.

85. Production of Myristoylcarnitine
   L-carnitine + myristoyl-CoA <=> CoA + tetradecanoylcarnitine  (cytosol)
   Genes: CPT1A or CPT1C or CPT1B
   Evidence: PMID 19137688, 15653102, 12403251
   MetaNetX MNXR104972

86. Production of Tetradecadienoylcarnitine
   L-carnitine + Tetradecadienoyl Coenzyme A => CoA + Tetradecadienoyl Carnitine  (cytosol)
   Genes: CPT1A or CPT1C or CPT1B
   Evidence: PMID 11433098 Closed in the default model.

87. Transport of Tetradecadienoyl Carnitine into Extra Cellular Space
   Tetradecadienoyl Carnitine [cytosol] => Tetradecadienoyl Carnitine [extracellular]
   Evidence: PMID 19720082 Closed in the default model.

88. Production of 3-Hydroxytetradeca Dienoyl Carnitine
   L-carnitine + 3-Hydroxy Trans5,8Tetradecadienoyl Coenzyme A <=> CoA + 3-Hydroxy Trans5,8Tetradecadienoyl Carnitine  (cytosol)
   Genes: CPT1A or CPT1C or CPT1B
   Evidence: PMID 21281499

89. Excretion of 3-Hydroxy Trans5,8Tetradecadienoyl Carnitine
   3-Hydroxy Trans5,8Tetradecadienoyl Carnitine [cytosol] => 3-Hydroxy Trans5,8Tetradecadienoyl Carnitine [extracellular]
   Evidence: PMID 21281499 Closed in the default model.

90. Production of 3-Hydroxytetradecanoylcarnitine
   L-carnitine + (S)-3-hydroxytetradecanoyl-CoA <=> CoA + 3-Hydroxy-Tetradecanoyl Carnitine  (cytosol)
   Genes: CPT1A or CPT1C or CPT1B
   Evidence: PMID 15896654
   MetaNetX MNXR96382

91. Transport of 3-Hydroxy-Tetradecanoyl Carnitine into Extra Cellular Space
   3-Hydroxy-Tetradecanoyl Carnitine [cytosol] => 3-Hydroxy-Tetradecanoyl Carnitine [extracellular]
   Evidence: PMID 20583174
   MetaNetX MNXR100744 Closed in the default model.

92. Production of 3-Hydroxy Hexadecadienoyl Carnitine
   L-carnitine + 3-Hydroxy Trans7,10-Hexadecadienoyl Coenzyme A <=> CoA + 3-Hydroxy Trans7,10-Hexadecadienoyl Carnitine  (cytosol)
   Genes: CPT1A or CPT1C or CPT1B
   Evidence: PMID 21281499

93. Excretion of 3-Hydroxy Trans7,10-Hexadecadienoyl Carnitine
   3-Hydroxy Trans7,10-Hexadecadienoyl Carnitine [cytosol] => 3-Hydroxy Trans7,10-Hexadecadienoyl Carnitine [extracellular]
   Evidence: PMID 21281499

94. Production of Hexadecanedioylcarnitine
   L-carnitine + Hexadecanedioyl Coenzyme A <=> CoA + Hexadecanedioic Acid Mono-L-Carnitine Ester  (cytosol)
   Genes: CPT1A or CPT1C or CPT1B
   Evidence: PMID 20173117

95. Transport of Hexadecanedioic Acid Mono-L-Carnitine Ester into Extra Cellular Space
   Hexadecanedioic Acid Mono-L-Carnitine Ester [cytosol] => Hexadecanedioic Acid Mono-L-Carnitine Ester [extracellular]
   Evidence: PMID 2064600 Closed in the default model.

96. Production of 3-Hydroxyhexadecanoylcarnitinec
   L-carnitine + 3-Hydroxyhexadecanoyl Coenzyme A <=> CoA + 3-Hydroxyhexadecanoylcarnitine  (cytosol)
   Genes: CPT1A or CPT1C or CPT1B
   Evidence: PMID 15794660
   MetaNetX MNXR96392

97. Transport of 3-Hydroxyhexadecanoyl Carnitine into Extra Cellular Space
   3-Hydroxyhexadecanoylcarnitine [cytosol] => 3-Hydroxyhexadecanoylcarnitine [extracellular]
   Evidence: PMID 19720082
   MetaNetX MNXR100618 Closed in the default model.

98. Production of 3-Hydroxyoctadecadienoylcarnitine
   L-carnitine + 3-Hydroxyoctadecadienoyl Coenzyme A <=> CoA + 3-Hydroxyoctadecadienoylcarnitine  (cytosol)
   Genes: CPT1A or CPT1C or CPT1B
   Evidence: PMID 15794660

99. Transport of 3-Hydroxyoctadecadienoyl Carnitine into Extra Cellular Space
   3-Hydroxyoctadecadienoylcarnitine [cytosol] => 3-Hydroxyoctadecadienoylcarnitine [extracellular] Closed in the default model.

100. Production of 3-Hydroxyoctadecanoylcarnitine
   L-carnitine + (S)-3-Hydroxyoctadecanoyl Coenzyme A <=> CoA + 3-Hydroxyoctadecanoyl Carnitine  (cytosol)
   Genes: CPT1A or CPT1C or CPT1B
   Evidence: PMID 7977144

101. Transport of 3-Hydroxyoctadecanoyl Carnitine into Extra Cellular Space
   3-Hydroxyoctadecanoyl Carnitine [cytosol] => 3-Hydroxyoctadecanoyl Carnitine [extracellular]
   Evidence: PMID 19720082 Closed in the default model.

102. Production of 3-Hydroxybytyryl Carnitinec
   L-carnitine + (R)-3-hydroxybutanoyl-CoA <=> CoA + 3-Hydroxy Butyryl Carnitine  (cytosol)
   Genes: CPT1A or CPT1C or CPT1B
   Evidence: PMID 17442642
   MetaNetX MNXR96417

103. Transport of 3-Hydroxy Butyryl Carnitine into Extra Cellular Space
   3-Hydroxy Butyryl Carnitine [cytosol] => 3-Hydroxy Butyryl Carnitine [extracellular]
   Evidence: PMID 20157782, 17347912, 11489939
   MetaNetX MNXR96226 Closed in the default model.

104. Production of Isovalerylcarnitine
   L-carnitine + isovaleryl-CoA <=> CoA + Isovaleryl Carnitine  (cytosol)
   Genes: CPT1A or CPT1C or CPT1B
   Evidence: PMID 20807522, 20591710
   MetaNetX MNXR96421

105. Transport of Isovaleryl Carnitine into the Extra Cellular Space
   Isovaleryl Carnitine [cytosol] => Isovaleryl Carnitine [extracellular]
   Evidence: PMID 19720082
   MetaNetX MNXR100895 Closed in the default model.

106. Production of Tiglylcarnitine
   L-carnitine + tiglyl-CoA <=> CoA + Tiglyl Carnitine  (cytosol)
   Genes: CPT1A or CPT1C or CPT1B
   Evidence: PMID 8930414, 14518824
   MetaNetX MNXR96422

107. Transport of Tiglyl Carnitine into the Extra Cellular Fluid
   Tiglyl Carnitine [cytosol] => Tiglyl Carnitine [extracellular]
   Evidence: PMID 20157782
   MetaNetX MNXR104864 Closed in the default model.

108. Production of Hexanoylcarnitine
   hexanoyl-CoA + L-carnitine <=> CoA + Hexanoyl Carnitine  (cytosol)
   Genes: CPT1A or CPT1C or CPT1B
   Evidence: PMID 8214594, 8496747, 8491807

109. Transport of Hexanoyl Carnitine into the Extra Cellular Fluid
   Hexanoyl Carnitine [cytosol] => Hexanoyl Carnitine [extracellular]
   Evidence: PMID 19720082 Closed in the default model.

110. Production of Adipoylcarnitine
   L-carnitine + Adipoyl Coenzyme A => CoA + Adipoyl Carnitine  (cytosol)
   Genes: CPT1A or CPT1C or CPT1B
   MetaNetX MNXR95475 Closed in the default model.

111. Transport of Adipoyl Carnitine into Cytosol
   Adipoyl Carnitine [peroxisome] <=> Adipoyl Carnitine [cytosol]
   Genes: SLC25A20
   Evidence: PMID 18264800
   MetaNetX MNXR96424

112. Transport of Adipoyl Carnitine into the Extra Cellular Fluid
   Adipoyl Carnitine [cytosol] => Adipoyl Carnitine [extracellular]
   Evidence: PMID 19720082
   MetaNetX MNXR96424 Closed in the default model.

113. Production of Suberylcarnitine
   L-carnitine + Suberyl Coenzyme A => CoA + Suberyl Carnitine  (cytosol)
   Genes: CPT1A or CPT1C or CPT1B
   MetaNetX MNXR96430 Closed in the default model.

114. Transport of Suberyl Carnitine into the Extra Cellular Space
   Suberyl Carnitine [cytosol] => Suberyl Carnitine [extracellular]
   Evidence: PMID 6959231
   MetaNetX MNXR96431 Closed in the default model.

115. Transport of Suberyl Carnitine into Cytosol
   Suberyl Carnitine [peroxisome] <=> Suberyl Carnitine [cytosol]
   Genes: SLC25A20
   Evidence: PMID 18264800
   MetaNetX MNXR96431

116. Formation of Dodecanedioyl Carnitine
   L-carnitine + Dodecanedioyl Coenzyme A => CoA + Dodecanedioyl Carnitine  (cytosol)
   Genes: CPT1A or CPT1C or CPT1B
   Evidence: PMID 16146704 Closed in the default model.

117. Excretion of Dodecanedioyl Carnitine
   Dodecanedioyl Carnitine [cytosol] => Dodecanedioyl Carnitine [extracellular]
   Evidence: PMID 16146704 Closed in the default model.

118. Transport of Dodecanedioyl Carnitine into Cytosol
   Dodecanedioyl Carnitine [peroxisome] <=> Dodecanedioyl Carnitine [cytosol]
   Genes: SLC25A20
   Evidence: PMID 18264800

119. Malonylcoa->Malonylcarnitine
   L-carnitine + malonyl-CoA => CoA + Malonyl Carnitine  (cytosol)
   Genes: CPT1A or CPT1C or CPT1B
   Evidence: PMID 12651823, 18192268 Closed in the default model.

120. Transport of Malonyl Carnitine into Extra Cellular Space
   Malonyl Carnitine [cytosol] => Malonyl Carnitine [extracellular]
   Evidence: PMID 19720082 Closed in the default model.

121. Succ->C4Dcc
   L-carnitine + succinyl-CoA <=> CoA + Succinyl Carnitine  (cytosol)
   Genes: CPT1A or CPT1C or CPT1B
   Evidence: PMID 15060085

122. Transport of Succinyl Carnitine into Cytosol
   Succinyl Carnitine [peroxisome] <=> Succinyl Carnitine [cytosol]
   Genes: SLC25A20
   Evidence: PMID 18264800
   MetaNetX MNXR96416

123. Transport of Succinyl Carnitine into the Extra Cellular Space
   Succinyl Carnitine [cytosol] => Succinyl Carnitine [extracellular]
   Evidence: PMID 9266369
   MetaNetX MNXR96416 Closed in the default model.

124. Production of Glutaryl Carnitine
   H+ + L-carnitine + glutaryl-CoA <=> CoA + Glutaryl Carnitine  (cytosol)
   Genes: CPT1A or CPT1C or CPT1B
   Evidence: PMID 16602100

125. Transport of Glutaryl Carnitine into the Extra Cellular Fluid
   Glutaryl Carnitine [cytosol] => Glutaryl Carnitine [extracellular]
   Evidence: PMID 19720082 Closed in the default model.

126. (3-Hydroxyisovalerylcoa->3-Hydroxyisovalerylcarnitine)
   L-carnitine + 3-Hydroxyisovaleryl Coenzyme A <=> CoA + 3-Hydroxy-Isovaleryl Carnitine  (cytosol)
   Genes: CPT1A or CPT1C or CPT1B
   Evidence: PMID 8582058

127. Transport of 3-Hydroxy-Isovaleryl Carnitine into Extra Cellular Space
   3-Hydroxy-Isovaleryl Carnitine [cytosol] => 3-Hydroxy-Isovaleryl Carnitine [extracellular]
   Evidence: PMID 19720082 Closed in the default model.

128. Transport of 11-Octadecenoyl Carnitine into the Mitochondrial Matrix
   L-carnitine + 11-Octadecenoyl Coenzyme A <=> CoA + 11-Octadecenoyl Carnitine  (cytosol)
   Genes: CPT1A or CPT1C or CPT1B
   MetaNetX MNXR102139

129. Transport of 11-Octadecenoyl Carnitine into the Mitochondrial Matrix
   11-Octadecenoyl Carnitine [cytosol] <=> 11-Octadecenoyl Carnitine [mitochondria]
   Genes: SLC25A20
   MetaNetX MNXR102140

130. Beta Oxidation Fatty Acid, EC 4.2.1.74
   5 CoA + 4 FAD + 5 H2O + 5 NAD+ + oleoyl-CoA => 5 acetyl-CoA + 4 FADH2 + 5 H+ + 5 NADH + octanoyl-CoA  (mitochondria)
   Genes: ACADM or ACADS
   MetaNetX MNXR99317 Closed in the default model.

131. Fatty-Acid- Coenzyme A Ligase, EC 6.2.1.3
   ATP + CoA + Phytanate <=> AMP + phytanoyl-CoA + PPi  (cytosol)
   Genes: SLC27A2
   MetaNetX MNXR99186

132. Fatty-Acid- Coenzyme A Ligase (Butanoate), Mitochondrial, EC 6.2.1.2
   ATP + CoA + butyrate => AMP + butyryl-CoA + PPi  (mitochondria)
   Genes: ACSM1
   Evidence: PMID 11470804, 3297476
   MetaNetX MNXR99200

133. Beta Oxidation of Long Chain Fatty Acid (Odd Chain), EC 1.3.99.3
   7 CoA + 7 FAD + 7 H2O + heptadecanoyl-CoA + 7 NAD+ => 7 acetyl-CoA + 7 FADH2 + 7 H+ + 7 NADH + propanoyl-CoA  (mitochondria)
   Genes: ACADM
   Evidence: PMID 2565344
   MetaNetX MNXR99312 Closed in the default model.

134. Beta Oxidation of Fatty Acid, EC 4.2.1.74
   5 CoA + 3 FAD + 5 H2O + linoleoyl-CoA + 5 NAD+ => 5 acetyl-CoA + 3 FADH2 + 5 H+ + 5 NADH + octanoyl-CoA  (mitochondria)
   Genes: ACADM or ACADS
   MetaNetX MNXR99321 Closed in the default model.

135. Beta Oxidation of Fatty Acid, EC 4.2.1.74
   (6Z,9Z)-octadecadienoyl-CoA + 5 CoA + 3 FAD + 5 H2O + 5 NAD+ => 5 acetyl-CoA + 3 FADH2 + 5 H+ + 5 NADH + octanoyl-CoA  (mitochondria)
   Genes: ACADM or ACADS
   MetaNetX MNXR99322 Closed in the default model.

136. Beta Oxidation of Long Chain Fatty Acid, EC 4.2.1.74
   CoA + eicosanoyl-CoA + FAD + H2O + NAD+ => acetyl-CoA + FADH2 + H+ + NADH + stearoyl-CoA  (mitochondria)
   Genes: ACADM or ACADS
   MetaNetX MNXR99336 Closed in the default model.

137. Beta Oxidation of Long Chain Fatty Acid, EC 1.3.99.3
   CoA + FAD + H2O + NAD+ + stearoyl-CoA => acetyl-CoA + FADH2 + H+ + NADH + palmitoyl-CoA  (mitochondria)
   Genes: ACADM or ACADS
   Evidence: PMID 2565344, 3035565
   MetaNetX MNXR99313 Closed in the default model.

138. Beta Oxidation of Long Chain Fatty Acid, EC 1.3.99.3
   7 CoA + 7 FAD + 7 H2O + 7 NAD+ + palmitoyl-CoA => 8 acetyl-CoA + 7 FADH2 + 7 H+ + 7 NADH  (mitochondria)
   Genes: ACADM or ACADS
   Evidence: PMID 2565344, 3035565
   MetaNetX MNXR99294 Closed in the default model.

139. Beta Oxidation of Long Chain Fatty Acid, EC 4.2.1.74
   4 CoA + 4 FAD + 4 H2O + 4 NAD+ + palmitoyl-CoA => 4 acetyl-CoA + 4 FADH2 + 4 H+ + 4 NADH + octanoyl-CoA  (mitochondria)
   Genes: ACADM or ACADS
   MetaNetX MNXR99297 Closed in the default model.

140. Palmitoyl Coenzyme A:Oxygen 2-Oxidoreductase, EC 1.3.99.3
   palmitoyl-CoA + ubiquinone => (2E)-hexadecenoyl-CoA + ubiquinol  (mitochondria)
   Genes: ACADVL or ACOX3 or ACADL or ACADM or ACOX1
   Evidence: PMID 17603022, 1774065, 3597357, 6240978, 7876265 Closed in the default model.

141. Fatty Acid Beta Oxidation (C16->C14), Mitochondrial
   CoA + FAD + H2O + NAD+ + palmitoyl-CoA => acetyl-CoA + FADH2 + H+ + myristoyl-CoA + NADH  (mitochondria)
   Genes: ACADVL and HADHA and HADHB
   Evidence: PMID 20195903, 20490924, 17143551
   MetaNetX MNXR99295

142. Beta Oxidation of Long Chain Fatty Acid, EC 1.3.99.3
   6 CoA + 6 FAD + 6 H2O + myristoyl-CoA + 6 NAD+ => 7 acetyl-CoA + 6 FADH2 + 6 H+ + 6 NADH  (mitochondria)
   Genes: ACADM or ACADS
   Evidence: PMID 2565344
   MetaNetX MNXR99281 Closed in the default model.

143. Trans-Tetradec-2-Enoyl Coenzyme A Reductase, EC 1.3.1.38
   myristoyl-CoA + NADP+ <=> (2E)-tetradecenoyl-CoA + H+ + NADPH  (mitochondria)
   Genes: PECR or MECR
   Evidence: PMID 12654921
   MetaNetX MNXR105364

144. Acyl-CoA Oxidase, EC 1.3.3.6
   myristoyl-CoA + ubiquinone => (2E)-tetradecenoyl-CoA + ubiquinol  (mitochondria)
   Genes: ACOX3 or ACOX1
   Evidence: PMID 17603022, 1774065, 3597357, 6240978, 7876265 Closed in the default model.

145. Fatty Acid Beta Oxidation (C14->C12), Mitochondrial
   CoA + FAD + H2O + myristoyl-CoA + NAD+ => acetyl-CoA + FADH2 + H+ + lauroyl-CoA + NADH  (mitochondria)
   Genes: ACADVL and HADHA and HADHB
   Evidence: PMID 20195903, 20490924, 17143551
   MetaNetX MNXR99282

146. Trans-Dodec-2-Enoyl Coenzyme A Reductase, EC 1.3.1.38
   lauroyl-CoA + NADP+ => (2E)-dodecenoyl-CoA + H+ + NADPH  (mitochondria)
   Genes: PECR or MECR
   Evidence: PMID 12654921
   MetaNetX MNXR95373 Closed in the default model.

147. Acyl-CoA Oxidase, EC 1.3.3.6
   lauroyl-CoA + ubiquinone => (2E)-dodecenoyl-CoA + ubiquinol  (mitochondria)
   Genes: ACOX3 or ACOX1
   Evidence: PMID 17603022, 1774065, 3597357, 6240978, 7876265 Closed in the default model.

148. Fatty Acid Beta Oxidation (C12->C10), Mitochondrial
   CoA + FAD + H2O + lauroyl-CoA + NAD+ => acetyl-CoA + decanoyl-CoA + FADH2 + H+ + NADH  (mitochondria)
   Genes: ACADM and ECHS1 and HADH and ACAA2
   Evidence: PMID 20195903, 20490924, 17143551
   MetaNetX MNXR99273

149. Trans-Dec-2-Enoyl Coenzyme A Reductase, EC 1.3.1.38
   decanoyl-CoA + NADP+ => (2E)-decenoyl-CoA + H+ + NADPH  (mitochondria)
   Genes: PECR or MECR
   Evidence: PMID 12654921
   Rhea 44963, 44960; MetaNetX MNXR95372 Closed in the default model.

150. Fatty Acid Beta Oxidation (C10:1->C8), Mitochondrial
   (2E)-decenoyl-CoA + CoA + H2O + NAD+ => acetyl-CoA + H+ + NADH + octanoyl-CoA  (mitochondria)
   Genes: ECHS1 and HADH and ACAA2
   Evidence: PMID 20195903, 20490924, 17143551

151. Acyl-CoA Oxidase, EC 1.3.3.6
   decanoyl-CoA + ubiquinone => (2E)-decenoyl-CoA + ubiquinol  (mitochondria)
   Genes: ACOX3 or ACOX1
   Evidence: PMID 17603022, 1774065, 3597357, 6240978, 7876265 Closed in the default model.

152. Fatty Acid Beta Oxidation (C10->Ohc10), Mitochondrial
   decanoyl-CoA + FAD + H2O => (S)-hydroxydecanoyl-CoA + FADH2  (mitochondria)
   Genes: ACADM and ECHS1
   Evidence: PMID 1730577, 1912723, 7318031 Closed in the default model.

153. Transport of (S)-3-Hydroxydecanoyl Coenzyme A from Mitochondria into the Cytosol
   (S)-hydroxydecanoyl-CoA [mitochondria] <=> (S)-hydroxydecanoyl-CoA [cytosol]
   Genes: DBI
   Evidence: PMID 20511713, 11859412, 16908521, 8001684
   MetaNetX MNXR100582

154. Fatty Acid Beta Oxidation (C10->C8), Mitochondrial
   CoA + decanoyl-CoA + FAD + H2O + NAD+ => acetyl-CoA + FADH2 + H+ + NADH + octanoyl-CoA  (mitochondria)
   Genes: ACADM and ECHS1 and HADH and ACAA2
   Evidence: PMID 20195903, 20490924, 17143551
   MetaNetX MNXR99262

155. Fatty Acid Beta Oxidation (C12->Ohc12), Mitochondrial
   FAD + H2O + lauroyl-CoA => (S)-3-hydroxydodecanoyl-CoA + FADH2  (mitochondria)
   Genes: ACADM and ECHS1
   Evidence: PMID 1730577 Closed in the default model.

156. Transport of (S)-3-Hydroxydodecanoyl Coenzyme A from Mitochondria into the Cytosol
   (S)-3-hydroxydodecanoyl-CoA [mitochondria] <=> (S)-3-hydroxydodecanoyl-CoA [cytosol]
   Genes: DBI
   Evidence: PMID 20511713, 11859412, 16908521, 8001684
   MetaNetX MNXR100585

Subsystem: Fatty acid oxidation